A KEGG organism pathway
Organism: Flavobacterium acetivorans (Prokaryotes > Bacteria > Bacteroidota > Flavobacterium)
Genes are placed on KEGG's reference pathway by orthology. The organism may not use every step.
Only part of this genome's gene assignments is listed here.

Reaction sequence 1 (genes listed for only part of it)
1) Acetyl-[acyl-carrier protein] + Malonyl-[acyl-carrier protein] => Acetoacetyl-[acp]. Acetyl-[acyl-carrier protein] + Malonyl-[acyl-carrier protein] <=> Acetoacetyl-[acp] + CO2 + Acyl-carrier protein (R04355, EC 2.3.1.179). Catalysed by 3-oxoacyl-[acyl-carrier-protein] synthase II: fabF (LNP19_03480).
2) Acetoacetyl-[acp] => (3R)-3-Hydroxybutanoyl-[acyl-carrier protein]. (3R)-3-Hydroxybutanoyl-[acyl-carrier protein] + NADP+ <=> Acetoacetyl-[acp] + NADPH + H+ (R04533, EC 1.1.1.100). Catalysed by 3-oxoacyl-[acyl-carrier protein] reductase: fabG (LNP19_12060).
3) (3R)-3-Hydroxybutanoyl-[acyl-carrier protein] => But-2-enoyl-[acyl-carrier protein]. Reaction R04428.
4) But-2-enoyl-[acyl-carrier protein] => Butyryl-[acp]. Butyryl-[acp] + NAD+ <=> But-2-enoyl-[acyl-carrier protein] + NADH + H+ (R04429, EC 1.3.1.9). Catalysed by enoyl-[acyl-carrier protein] reductase / trans-2-enoyl-CoA reductase (NAD+): LNP19_13760.
5) Butyryl-[acp] + Malonyl-[acyl-carrier protein] => 3-Oxohexanoyl-[acp]. Butyryl-[acp] + Malonyl-[acyl-carrier protein] <=> 3-Oxohexanoyl-[acp] + CO2 + Acyl-carrier protein (R04952, EC 2.3.1.179). Catalysed by 3-oxoacyl-[acyl-carrier-protein] synthase II: fabF.
6) 3-Oxohexanoyl-[acp] => (3R)-3-Hydroxyhexanoyl-[acyl-carrier protein]. (3R)-3-Hydroxyhexanoyl-[acyl-carrier protein] + NADP+ <=> 3-Oxohexanoyl-[acp] + NADPH + H+ (R04953, EC 1.1.1.100). Catalysed by 3-oxoacyl-[acyl-carrier protein] reductase: fabG.
7) (3R)-3-Hydroxyhexanoyl-[acyl-carrier protein] => trans-Hex-2-enoyl-[acp]. Reaction R04954.
8) trans-Hex-2-enoyl-[acp] => Hexanoyl-[acp]. Hexanoyl-[acp] + NAD+ <=> trans-Hex-2-enoyl-[acp] + NADH + H+ (R04955, EC 1.3.1.9). Catalysed by enoyl-[acyl-carrier protein] reductase / trans-2-enoyl-CoA reductase (NAD+): LNP19_13760.
9) Hexanoyl-[acp] + Malonyl-[acyl-carrier protein] => 3-Oxooctanoyl-[acp]. Hexanoyl-[acp] + Malonyl-[acyl-carrier protein] <=> 3-Oxooctanoyl-[acp] + CO2 + Acyl-carrier protein (R04957, EC 2.3.1.179). Catalysed by 3-oxoacyl-[acyl-carrier-protein] synthase II: fabF.
10) 3-Oxooctanoyl-[acp] => (3R)-3-Hydroxyoctanoyl-[acyl-carrier protein]. (3R)-3-Hydroxyoctanoyl-[acyl-carrier protein] + NADP+ <=> 3-Oxooctanoyl-[acp] + NADPH + H+ (R04536, EC 1.1.1.100). Catalysed by 3-oxoacyl-[acyl-carrier protein] reductase: fabG.
11) (3R)-3-Hydroxyoctanoyl-[acyl-carrier protein] => trans-Oct-2-enoyl-[acp]. Reaction R04537.
12) trans-Oct-2-enoyl-[acp] => Octanoyl-[acp]. Octanoyl-[acp] + NAD+ <=> trans-Oct-2-enoyl-[acp] + NADH + H+ (R04958, EC 1.3.1.9). Catalysed by enoyl-[acyl-carrier protein] reductase / trans-2-enoyl-CoA reductase (NAD+): LNP19_13760.
13) Octanoyl-[acp] + Malonyl-[acyl-carrier protein] => 3-Oxodecanoyl-[acp]. Octanoyl-[acp] + Malonyl-[acyl-carrier protein] <=> 3-Oxodecanoyl-[acp] + CO2 + Acyl-carrier protein (R04960, EC 2.3.1.179). Catalysed by 3-oxoacyl-[acyl-carrier-protein] synthase II: fabF.
14) 3-Oxodecanoyl-[acp] => (3R)-3-Hydroxydecanoyl-[acyl-carrier protein]. (3R)-3-Hydroxydecanoyl-[acyl-carrier protein] + NADP+ <=> 3-Oxodecanoyl-[acp] + NADPH (R04534, EC 1.1.1.100). Catalysed by 3-oxoacyl-[acyl-carrier protein] reductase: fabG.
15) (3R)-3-Hydroxydecanoyl-[acyl-carrier protein] => trans-Dec-2-enoyl-[acp]. Reaction R04535.
16) trans-Dec-2-enoyl-[acp] => Decanoyl-[acp]. Decanoyl-[acp] + NAD+ <=> trans-Dec-2-enoyl-[acp] + NADH + H+ (R04961, EC 1.3.1.9). Catalysed by enoyl-[acyl-carrier protein] reductase / trans-2-enoyl-CoA reductase (NAD+): LNP19_13760.
17) Decanoyl-[acp] + Malonyl-[acyl-carrier protein] => 3-Oxododecanoyl-[acp]. Decanoyl-[acp] + Malonyl-[acyl-carrier protein] <=> 3-Oxododecanoyl-[acp] + CO2 + Acyl-carrier protein (R04963, EC 2.3.1.179). Catalysed by 3-oxoacyl-[acyl-carrier-protein] synthase II: fabF.
18) 3-Oxododecanoyl-[acp] => (3R)-3-Hydroxydodecanoyl-[acyl-carrier protein]. (3R)-3-Hydroxydodecanoyl-[acyl-carrier protein] + NADP+ <=> 3-Oxododecanoyl-[acp] + NADPH + H+ (R04964, EC 1.1.1.100). Catalysed by 3-oxoacyl-[acyl-carrier protein] reductase: fabG.
19) (3R)-3-Hydroxydodecanoyl-[acyl-carrier protein] => trans-Dodec-2-enoyl-[acp]. Reaction R04965.
20) trans-Dodec-2-enoyl-[acp] => Dodecanoyl-[acyl-carrier protein]. Dodecanoyl-[acyl-carrier protein] + NAD+ <=> trans-Dodec-2-enoyl-[acp] + NADH + H+ (R04724, EC 1.3.1.9). Catalysed by enoyl-[acyl-carrier protein] reductase / trans-2-enoyl-CoA reductase (NAD+): LNP19_13760.
21) Dodecanoyl-[acyl-carrier protein] + Malonyl-[acyl-carrier protein] => 3-Oxotetradecanoyl-[acp]. Dodecanoyl-[acyl-carrier protein] + Malonyl-[acyl-carrier protein] <=> 3-Oxotetradecanoyl-[acp] + CO2 + Acyl-carrier protein (R04726, EC 2.3.1.179). Catalysed by 3-oxoacyl-[acyl-carrier-protein] synthase II: fabF.
22) 3-Oxotetradecanoyl-[acp] => (3R)-3-Hydroxytetradecanoyl-[acyl-carrier protein]. (3R)-3-Hydroxytetradecanoyl-[acyl-carrier protein] + NADP+ <=> 3-Oxotetradecanoyl-[acp] + NADPH + H+ (R04566, EC 1.1.1.100). Catalysed by 3-oxoacyl-[acyl-carrier protein] reductase: fabG.
23) (3R)-3-Hydroxytetradecanoyl-[acyl-carrier protein] => trans-Tetradec-2-enoyl-[acp]. Reaction R04568.
24) trans-Tetradec-2-enoyl-[acp] => Tetradecanoyl-[acp]. Tetradecanoyl-[acp] + NAD+ <=> trans-Tetradec-2-enoyl-[acp] + NADH + H+ (R04966, EC 1.3.1.9). Catalysed by enoyl-[acyl-carrier protein] reductase / trans-2-enoyl-CoA reductase (NAD+): LNP19_13760.
25) Tetradecanoyl-[acp] + Malonyl-[acyl-carrier protein] => 3-Oxohexadecanoyl-[acp]. Tetradecanoyl-[acp] + Malonyl-[acyl-carrier protein] <=> 3-Oxohexadecanoyl-[acp] + CO2 + Acyl-carrier protein (R04968, EC 2.3.1.179). Catalysed by 3-oxoacyl-[acyl-carrier-protein] synthase II: fabF.
26) 3-Oxohexadecanoyl-[acp] => (3R)-3-Hydroxypalmitoyl-[acyl-carrier protein]. (3R)-3-Hydroxypalmitoyl-[acyl-carrier protein] + NADP+ <=> 3-Oxohexadecanoyl-[acp] + NADPH + H+ (R04543, EC 1.1.1.100). Catalysed by 3-oxoacyl-[acyl-carrier protein] reductase: fabG.
27) (3R)-3-Hydroxypalmitoyl-[acyl-carrier protein] => trans-Hexadec-2-enoyl-[acp]. Reaction R04544.
28) trans-Hexadec-2-enoyl-[acp] => Hexadecanoyl-[acp]. Hexadecanoyl-[acp] + NAD+ <=> trans-Hexadec-2-enoyl-[acp] + NADH + H+ (R04969, EC 1.3.1.9). Catalysed by enoyl-[acyl-carrier protein] reductase / trans-2-enoyl-CoA reductase (NAD+): LNP19_13760.

Further reactions
  (S)-3-Hydroxyhexadecanoyl-CoA <=> 3-Oxopalmitoyl-CoA. (S)-3-Hydroxyhexadecanoyl-CoA + NAD+ <=> 3-Oxopalmitoyl-CoA + NADH + H+ (R04737, EC 1.1.1.35). Catalysed by 3-hydroxyacyl-CoA dehydrogenase: LNP19_09195.
  (S)-3-Hydroxytetradecanoyl-CoA <=> 3-Oxotetradecanoyl-CoA. (S)-3-Hydroxytetradecanoyl-CoA + NAD+ <=> 3-Oxotetradecanoyl-CoA + NADH (R04739, EC 1.1.1.35). Catalysed by 3-hydroxyacyl-CoA dehydrogenase: LNP19_09195.
  (S)-3-Hydroxydodecanoyl-CoA <=> 3-Oxododecanoyl-CoA. (S)-3-Hydroxydodecanoyl-CoA + NAD+ <=> 3-Oxododecanoyl-CoA + NADH + H+ (R04741, EC 1.1.1.35). Catalysed by 3-hydroxyacyl-CoA dehydrogenase: LNP19_09195.
  (S)-Hydroxydecanoyl-CoA <=> 3-Oxodecanoyl-CoA. (S)-Hydroxydecanoyl-CoA + NAD+ <=> 3-Oxodecanoyl-CoA + NADH + H+ (R04743, EC 1.1.1.35). Catalysed by 3-hydroxyacyl-CoA dehydrogenase: LNP19_09195.
  (S)-3-Hydroxyoctanoyl-CoA <=> 3-Oxooctanoyl-CoA. (S)-3-Hydroxyoctanoyl-CoA + NAD+ <=> 3-Oxooctanoyl-CoA + NADH + H+ (R04745, EC 1.1.1.35). Catalysed by 3-hydroxyacyl-CoA dehydrogenase: LNP19_09195.
  (S)-Hydroxyhexanoyl-CoA <=> 3-Oxohexanoyl-CoA. (S)-Hydroxyhexanoyl-CoA + NAD+ <=> 3-Oxohexanoyl-CoA + NADH + H+ (R04748, EC 1.1.1.35). Catalysed by 3-hydroxyacyl-CoA dehydrogenase: LNP19_09195.
  (S)-3-Hydroxybutanoyl-CoA <=> Acetoacetyl-CoA. (S)-3-Hydroxybutanoyl-CoA + NAD+ <=> Acetoacetyl-CoA + NADH + H+ (R01975, EC 1.1.1.35). Catalysed by 3-hydroxyacyl-CoA dehydrogenase: LNP19_09195.
  Acetyl-CoA => Malonyl-CoA. ATP + Acetyl-CoA + HCO3- <=> ADP + Orthophosphate + Malonyl-CoA (R00742, EC 6.4.1.2). Catalysed by acetyl-CoA carboxylase, biotin carboxylase subunit: accC (LNP19_03150); acetyl-CoA carboxylase carboxyl transferase subunit beta: accD (LNP19_02670); acetyl-CoA carboxylase biotin carboxyl carrier protein: accB (LNP19_03155).
  Malonyl-CoA => Malonyl-[acyl-carrier protein]. Malonyl-CoA + Acyl-carrier protein <=> CoA + Malonyl-[acyl-carrier protein] (R01626, EC 2.3.1.39). Catalysed by [acyl-carrier-protein] S-malonyltransferase: fabD (LNP19_06600).
  Hexadecanoic acid => Palmitoyl-CoA. ATP + Hexadecanoic acid + CoA <=> AMP + Palmitoyl-CoA + Diphosphate (R01280, EC 6.2.1.3). Catalysed by long-chain-fatty-acid---CoA ligase: LNP19_09205.
  Hexadecanoyl-[acp] => 3-Oxostearoyl-[acp]. Hexadecanoyl-[acp] + Malonyl-[acyl-carrier protein] <=> 3-Oxostearoyl-[acp] + Acyl-carrier protein + CO2 (R07762, EC 2.3.1.179). Catalysed by 3-oxoacyl-[acyl-carrier-protein] synthase II: fabF.
  3-Oxostearoyl-[acp] => (3R)-3-Hydroxyoctadecanoyl-[acyl-carrier protein]. 3-Oxostearoyl-[acp] + NADPH + H+ <=> (3R)-3-Hydroxyoctadecanoyl-[acyl-carrier protein] + NADP+ (R07763, EC 1.1.1.100). Catalysed by 3-oxoacyl-[acyl-carrier protein] reductase: fabG.
  Links Octadecanoyl-[acyl-carrier protein] and Oleoyl-[acyl-carrier protein]. Octadecanoyl-[acyl-carrier protein] + 2 Reduced ferredoxin + Oxygen + 2 H+ <=> Oleoyl-[acyl-carrier protein] + 2 Oxidized ferredoxin + 2 H2O (R03370, EC 1.14.19.2). Catalysed by acyl-[acyl-carrier protein] desaturase: LNP19_04415.

This pathway is Fatty acid metabolism - Flavobacterium acetivorans.
KEGG pathway fav01212
Class: Pathway map

Modules complete in this genome
  beta-Oxidation, acyl-CoA synthesis (M00086)
  Fatty acid biosynthesis, elongation (M00083)
